Listeria_monocytogenes_Finland_1988 (opencobra/cobratoolbox): Histidine metabolism
Organism: Listeria monocytogenes
12 reactions and 12 genes.

1. ATP phosphoribosyltransferase (ATPPRT), EC 2.4.2.17
   ATP + 5-Phospho-alpha-D-ribose 1-diphosphate => Diphosphate + 1-(5-Phosphoribosyl)-ATP  (cytosol)
   Genes: 393127.9.peg.571 and 393127.9.peg.572

2. phosphoribosyl-ATP pyrophosphatase (PRATPP), EC 3.6.1.31
   Water + 1-(5-Phosphoribosyl)-ATP => proton + Diphosphate + 1-(5-Phosphoribosyl)-AMP  (cytosol)
   Genes: 393127.9.peg.564 and 393127.9.peg.565

3. phosphoribosyl-AMP cyclohydrolase (PRAMPC), EC 3.5.4.19
   Water + 1-(5-Phosphoribosyl)-AMP => 1-(5-Phosphoribosyl)-5-[(5-phosphoribosylamino)methylideneamino]imidazole-4-carboxamide  (cytosol)
   Genes: 393127.9.peg.564 and 393127.9.peg.565

4. 1-(5-phosphoribosyl)-5-[(5-phosphoribosylamino)methylideneamino)imidazole-4-carboxamide isomerase (PRMICI), EC 5.3.1.16
   1-(5-Phosphoribosyl)-5-[(5-phosphoribosylamino)methylideneamino]imidazole-4-carboxamide <=> 5-[(5-phospho-1-deoxyribulos-1-ylamino)methylideneamino]-1-(5-phosphoribosyl)imidazole-4-carboxamide  (cytosol)
   Genes: 393127.9.peg.567

5. Imidazole-glycerol-3-phosphate synthase (IG3PS), EC 2.4.2.-, 4.1.3.-, 4.3.2.
   L-glutamine + 5-[(5-phospho-1-deoxyribulos-1-ylamino)methylideneamino]-1-(5-phosphoribosyl)imidazole-4-carboxamide => proton + L-glutamate(1-) + 5-Amino-1-(5-Phospho-D-ribosyl)imidazole-4-carboxamide + D-erythro-1-(Imidazol-4-yl)glycerol 3-phosphate  (cytosol)
   Genes: 393127.9.peg.1111 or 393127.9.peg.568

6. imidazoleglycerol-phosphate dehydratase (IGPDH), EC 4.2.1.19
   D-erythro-1-(Imidazol-4-yl)glycerol 3-phosphate => Water + 3-(Imidazol-4-yl)-2-oxopropyl phosphate  (cytosol)
   Genes: 393127.9.peg.569

7. Histidinol-phosphate aminotransferase (EC 2.6.1.9) (HSTPTr)
   2-Oxoglutarate + L-Histidinol phosphate <=> L-glutamate(1-) + 3-(Imidazol-4-yl)-2-oxopropyl phosphate  (cytosol)
   Genes: 393127.9.peg.1942

8. histidinol-phosphatase (HISTP), EC 3.1.3.15
   Water + L-Histidinol phosphate => hydrogenphosphate + L-Histidinol  (cytosol)
   Genes: 393127.9.peg.573

9. histidinol dehydrogenase (HISTD), EC 1.1.1.23
   Water + 2 Nicotinamide adenine dinucleotide + L-Histidinol => 3 proton + 2 Nicotinamide adenine dinucleotide - reduced + L-histidine  (cytosol)
   Genes: 393127.9.peg.570

10. L-histidinol:NAD+ oxidoreductase (HISTDOX)
   Nicotinamide adenine dinucleotide + L-Histidinol <=> proton + Nicotinamide adenine dinucleotide - reduced + L-Histidinal  (cytosol)
   Genes: 393127.9.peg.570

11. L-histidinal:NAD+ oxidoreductase (HISTLOX)
   Water + Nicotinamide adenine dinucleotide + L-Histidinal => 2 proton + Nicotinamide adenine dinucleotide - reduced + L-histidine  (cytosol)
   Genes: 393127.9.peg.570

12. iad[c] amidohydrolase (INHINDH)
   Water + Indole-3-acetamide => Ammonium + indole-3-acetate  (cytosol)
   Genes: 393127.9.peg.298

Genes: 393127.9.peg.571, 393127.9.peg.572, 393127.9.peg.570, 393127.9.peg.573, 393127.9.peg.1942, 393127.9.peg.1111, 393127.9.peg.568, 393127.9.peg.569, 393127.9.peg.298, 393127.9.peg.564, 393127.9.peg.565, 393127.9.peg.567